One subsystem of ecModel_batch (SysBioChalmers/EnzymeConstrained_humanModels), a genome-scale metabolic model of Homo sapiens: 21240 reactions and 2308 genes (part 85 of 103).
The model file names no subsystems; reactions are grouped by the subsystem or pathway that their identifiers have in BiGG, VMH, KEGG or MetaCyc, so a group may be only a fragment of its pathway.

reaction | equation | compartment | EC | gene rule | PMID
(reversible) (No4) | 0.00957854 prot_Q5FVE4 [extracellular] + pmet_HMR_0226_REV [cytosol] => AMP [cytosol] + palmitoleoyl-CoA [cytosol] + PPi [cytosol] | several | - | ACSBG2 | -
(reversible) (No5) | 0.00957854 prot_O14975 [extracellular] + pmet_HMR_0226_REV [cytosol] => AMP [cytosol] + palmitoleoyl-CoA [cytosol] + PPi [cytosol] | several | - | SLC27A2 | -
(reversible) (No6) | 0.00957854 prot_P33121 [extracellular] + pmet_HMR_0226_REV [cytosol] => AMP [cytosol] + palmitoleoyl-CoA [cytosol] + PPi [cytosol] | several | - | ACSL1 | -
(reversible) (No7) | 0.00957854 prot_Q9UKU0 [extracellular] + pmet_HMR_0226_REV [cytosol] => AMP [cytosol] + palmitoleoyl-CoA [cytosol] + PPi [cytosol] | several | - | ACSL6 | -
(reversible) (No8) | 0.00957854 prot_Q9ULC5 [extracellular] + pmet_HMR_0226_REV [cytosol] => AMP [cytosol] + palmitoleoyl-CoA [cytosol] + PPi [cytosol] | several | - | ACSL5 | -
(reversible) (No1) | 0.00957854 prot_O60488 [extracellular] + pmet_HMR_0233_REV [cytosol] => 7-hexadecenoyl-CoA [cytosol] + AMP [cytosol] + PPi [cytosol] | several | - | ACSL4 | -
(reversible) (No2) | 0.00957854 prot_Q96GR2 [extracellular] + pmet_HMR_0233_REV [cytosol] => 7-hexadecenoyl-CoA [cytosol] + AMP [cytosol] + PPi [cytosol] | several | - | ACSBG1 | -
(reversible) (No3) | 0.00957854 prot_O95573 [extracellular] + pmet_HMR_0233_REV [cytosol] => 7-hexadecenoyl-CoA [cytosol] + AMP [cytosol] + PPi [cytosol] | several | - | ACSL3 | -
(reversible) (No4) | 0.00957854 prot_Q5FVE4 [extracellular] + pmet_HMR_0233_REV [cytosol] => 7-hexadecenoyl-CoA [cytosol] + AMP [cytosol] + PPi [cytosol] | several | - | ACSBG2 | -
(reversible) (No5) | 0.00957854 prot_O14975 [extracellular] + pmet_HMR_0233_REV [cytosol] => 7-hexadecenoyl-CoA [cytosol] + AMP [cytosol] + PPi [cytosol] | several | - | SLC27A2 | -
(reversible) (No6) | 0.00957854 prot_P33121 [extracellular] + pmet_HMR_0233_REV [cytosol] => 7-hexadecenoyl-CoA [cytosol] + AMP [cytosol] + PPi [cytosol] | several | - | ACSL1 | -
(reversible) (No7) | 0.00957854 prot_Q9UKU0 [extracellular] + pmet_HMR_0233_REV [cytosol] => 7-hexadecenoyl-CoA [cytosol] + AMP [cytosol] + PPi [cytosol] | several | - | ACSL6 | -
(reversible) (No8) | 0.00957854 prot_Q9ULC5 [extracellular] + pmet_HMR_0233_REV [cytosol] => 7-hexadecenoyl-CoA [cytosol] + AMP [cytosol] + PPi [cytosol] | several | - | ACSL5 | -
(reversible) (No1) | 0.00957854 prot_O60488 [extracellular] + pmet_HMR_0237_REV [cytosol] => AMP [cytosol] + heptadecanoyl-CoA [cytosol] + PPi [cytosol] | several | - | ACSL4 | -
(reversible) (No2) | 0.00957854 prot_Q96GR2 [extracellular] + pmet_HMR_0237_REV [cytosol] => AMP [cytosol] + heptadecanoyl-CoA [cytosol] + PPi [cytosol] | several | - | ACSBG1 | -
(reversible) (No3) | 0.00957854 prot_O95573 [extracellular] + pmet_HMR_0237_REV [cytosol] => AMP [cytosol] + heptadecanoyl-CoA [cytosol] + PPi [cytosol] | several | - | ACSL3 | -
(reversible) (No4) | 0.00957854 prot_Q5FVE4 [extracellular] + pmet_HMR_0237_REV [cytosol] => AMP [cytosol] + heptadecanoyl-CoA [cytosol] + PPi [cytosol] | several | - | ACSBG2 | -
(reversible) (No5) | 0.00957854 prot_O14975 [extracellular] + pmet_HMR_0237_REV [cytosol] => AMP [cytosol] + heptadecanoyl-CoA [cytosol] + PPi [cytosol] | several | - | SLC27A2 | -
(reversible) (No6) | 0.00957854 prot_P33121 [extracellular] + pmet_HMR_0237_REV [cytosol] => AMP [cytosol] + heptadecanoyl-CoA [cytosol] + PPi [cytosol] | several | - | ACSL1 | -
(reversible) (No7) | 0.00957854 prot_Q9UKU0 [extracellular] + pmet_HMR_0237_REV [cytosol] => AMP [cytosol] + heptadecanoyl-CoA [cytosol] + PPi [cytosol] | several | - | ACSL6 | -
(reversible) (No8) | 0.00957854 prot_Q9ULC5 [extracellular] + pmet_HMR_0237_REV [cytosol] => AMP [cytosol] + heptadecanoyl-CoA [cytosol] + PPi [cytosol] | several | - | ACSL5 | -
(reversible) (No1) | 0.000231481 prot_O60488 [extracellular] + pmet_HMR_0241_REV [cytosol] => (10Z)-heptadecenoic acid [cytosol] + ATP [cytosol] + CoA [cytosol] | several | - | ACSL4 | -
(reversible) (No2) | 0.000231481 prot_Q96GR2 [extracellular] + pmet_HMR_0241_REV [cytosol] => (10Z)-heptadecenoic acid [cytosol] + ATP [cytosol] + CoA [cytosol] | several | - | ACSBG1 | -
(reversible) (No3) | 0.000231481 prot_O95573 [extracellular] + pmet_HMR_0241_REV [cytosol] => (10Z)-heptadecenoic acid [cytosol] + ATP [cytosol] + CoA [cytosol] | several | - | ACSL3 | -
(reversible) (No4) | 0.000231481 prot_Q5FVE4 [extracellular] + pmet_HMR_0241_REV [cytosol] => (10Z)-heptadecenoic acid [cytosol] + ATP [cytosol] + CoA [cytosol] | several | - | ACSBG2 | -
(reversible) (No5) | 0.000231481 prot_O14975 [extracellular] + pmet_HMR_0241_REV [cytosol] => (10Z)-heptadecenoic acid [cytosol] + ATP [cytosol] + CoA [cytosol] | several | - | SLC27A2 | -
(reversible) (No6) | 0.000231481 prot_P33121 [extracellular] + pmet_HMR_0241_REV [cytosol] => (10Z)-heptadecenoic acid [cytosol] + ATP [cytosol] + CoA [cytosol] | several | - | ACSL1 | -
(reversible) (No7) | 0.000231481 prot_Q9UKU0 [extracellular] + pmet_HMR_0241_REV [cytosol] => (10Z)-heptadecenoic acid [cytosol] + ATP [cytosol] + CoA [cytosol] | several | - | ACSL6 | -
(reversible) (No8) | 0.000231481 prot_Q9ULC5 [extracellular] + pmet_HMR_0241_REV [cytosol] => (10Z)-heptadecenoic acid [cytosol] + ATP [cytosol] + CoA [cytosol] | several | - | ACSL5 | -
(reversible) (No1) | 0.00957854 prot_O60488 [extracellular] + pmet_HMR_0245_REV [cytosol] => 9-heptadecenoyl-CoA [cytosol] + AMP [cytosol] + PPi [cytosol] | several | - | ACSL4 | -
(reversible) (No2) | 0.00957854 prot_Q96GR2 [extracellular] + pmet_HMR_0245_REV [cytosol] => 9-heptadecenoyl-CoA [cytosol] + AMP [cytosol] + PPi [cytosol] | several | - | ACSBG1 | -
(reversible) (No3) | 0.00957854 prot_O95573 [extracellular] + pmet_HMR_0245_REV [cytosol] => 9-heptadecenoyl-CoA [cytosol] + AMP [cytosol] + PPi [cytosol] | several | - | ACSL3 | -
(reversible) (No4) | 0.00957854 prot_Q5FVE4 [extracellular] + pmet_HMR_0245_REV [cytosol] => 9-heptadecenoyl-CoA [cytosol] + AMP [cytosol] + PPi [cytosol] | several | - | ACSBG2 | -
(reversible) (No5) | 0.00957854 prot_O14975 [extracellular] + pmet_HMR_0245_REV [cytosol] => 9-heptadecenoyl-CoA [cytosol] + AMP [cytosol] + PPi [cytosol] | several | - | SLC27A2 | -
(reversible) (No6) | 0.00957854 prot_P33121 [extracellular] + pmet_HMR_0245_REV [cytosol] => 9-heptadecenoyl-CoA [cytosol] + AMP [cytosol] + PPi [cytosol] | several | - | ACSL1 | -
(reversible) (No7) | 0.00957854 prot_Q9UKU0 [extracellular] + pmet_HMR_0245_REV [cytosol] => 9-heptadecenoyl-CoA [cytosol] + AMP [cytosol] + PPi [cytosol] | several | - | ACSL6 | -
(reversible) (No8) | 0.00957854 prot_Q9ULC5 [extracellular] + pmet_HMR_0245_REV [cytosol] => 9-heptadecenoyl-CoA [cytosol] + AMP [cytosol] + PPi [cytosol] | several | - | ACSL5 | -
(reversible) (No1) | 0.00957854 prot_O60488 [extracellular] + pmet_HMR_0249_REV [cytosol] => AMP [cytosol] + PPi [cytosol] + stearoyl-CoA [cytosol] | several | - | ACSL4 | -
(reversible) (No2) | 0.00957854 prot_Q96GR2 [extracellular] + pmet_HMR_0249_REV [cytosol] => AMP [cytosol] + PPi [cytosol] + stearoyl-CoA [cytosol] | several | - | ACSBG1 | -
(reversible) (No3) | 8.41751e-07 prot_P49753 [extracellular] + pmet_HMR_0249_REV [cytosol] => AMP [cytosol] + PPi [cytosol] + stearoyl-CoA [cytosol] | several | - | ACOT2 | -
(reversible) (No4) | 0.00957854 prot_O95573 [extracellular] + pmet_HMR_0249_REV [cytosol] => AMP [cytosol] + PPi [cytosol] + stearoyl-CoA [cytosol] | several | - | ACSL3 | -
(reversible) (No5) | 0.00957854 prot_Q5FVE4 [extracellular] + pmet_HMR_0249_REV [cytosol] => AMP [cytosol] + PPi [cytosol] + stearoyl-CoA [cytosol] | several | - | ACSBG2 | -
(reversible) (No6) | 0.00957854 prot_O14975 [extracellular] + pmet_HMR_0249_REV [cytosol] => AMP [cytosol] + PPi [cytosol] + stearoyl-CoA [cytosol] | several | - | SLC27A2 | -
(reversible) (No7) | 0.00957854 prot_P33121 [extracellular] + pmet_HMR_0249_REV [cytosol] => AMP [cytosol] + PPi [cytosol] + stearoyl-CoA [cytosol] | several | - | ACSL1 | -
(reversible) (No8) | 0.00957854 prot_Q9UKU0 [extracellular] + pmet_HMR_0249_REV [cytosol] => AMP [cytosol] + PPi [cytosol] + stearoyl-CoA [cytosol] | several | - | ACSL6 | -
(reversible) (No9) | 8.41751e-07 prot_Q8N9L9 [extracellular] + pmet_HMR_0249_REV [cytosol] => AMP [cytosol] + PPi [cytosol] + stearoyl-CoA [cytosol] | several | - | ACOT4 | -
(reversible) (No10) | 0.00957854 prot_Q9ULC5 [extracellular] + pmet_HMR_0249_REV [cytosol] => AMP [cytosol] + PPi [cytosol] + stearoyl-CoA [cytosol] | several | - | ACSL5 | -
(reversible) (No1) | 0.000231481 prot_O60488 [extracellular] + pmet_HMR_0255_REV [cytosol] => (13Z)-octadecenoic acid [cytosol] + ATP [cytosol] + CoA [cytosol] | several | - | ACSL4 | -
(reversible) (No2) | 0.000231481 prot_Q96GR2 [extracellular] + pmet_HMR_0255_REV [cytosol] => (13Z)-octadecenoic acid [cytosol] + ATP [cytosol] + CoA [cytosol] | several | - | ACSBG1 | -
(reversible) (No3) | 0.000231481 prot_O95573 [extracellular] + pmet_HMR_0255_REV [cytosol] => (13Z)-octadecenoic acid [cytosol] + ATP [cytosol] + CoA [cytosol] | several | - | ACSL3 | -
(reversible) (No4) | 0.000231481 prot_Q5FVE4 [extracellular] + pmet_HMR_0255_REV [cytosol] => (13Z)-octadecenoic acid [cytosol] + ATP [cytosol] + CoA [cytosol] | several | - | ACSBG2 | -
(reversible) (No5) | 0.000231481 prot_O14975 [extracellular] + pmet_HMR_0255_REV [cytosol] => (13Z)-octadecenoic acid [cytosol] + ATP [cytosol] + CoA [cytosol] | several | - | SLC27A2 | -
(reversible) (No6) | 0.000231481 prot_P33121 [extracellular] + pmet_HMR_0255_REV [cytosol] => (13Z)-octadecenoic acid [cytosol] + ATP [cytosol] + CoA [cytosol] | several | - | ACSL1 | -
(reversible) (No7) | 0.000231481 prot_Q9UKU0 [extracellular] + pmet_HMR_0255_REV [cytosol] => (13Z)-octadecenoic acid [cytosol] + ATP [cytosol] + CoA [cytosol] | several | - | ACSL6 | -
(reversible) (No8) | 0.000231481 prot_Q9ULC5 [extracellular] + pmet_HMR_0255_REV [cytosol] => (13Z)-octadecenoic acid [cytosol] + ATP [cytosol] + CoA [cytosol] | several | - | ACSL5 | -
(reversible) (No1) | 0.00957854 prot_O60488 [extracellular] + pmet_HMR_0259_REV [cytosol] => AMP [cytosol] + cis-vaccenoyl-CoA [cytosol] + PPi [cytosol] | several | - | ACSL4 | -
(reversible) (No2) | 0.00957854 prot_Q96GR2 [extracellular] + pmet_HMR_0259_REV [cytosol] => AMP [cytosol] + cis-vaccenoyl-CoA [cytosol] + PPi [cytosol] | several | - | ACSBG1 | -
(reversible) (No3) | 0.00957854 prot_O95573 [extracellular] + pmet_HMR_0259_REV [cytosol] => AMP [cytosol] + cis-vaccenoyl-CoA [cytosol] + PPi [cytosol] | several | - | ACSL3 | -
(reversible) (No4) | 0.00957854 prot_Q5FVE4 [extracellular] + pmet_HMR_0259_REV [cytosol] => AMP [cytosol] + cis-vaccenoyl-CoA [cytosol] + PPi [cytosol] | several | - | ACSBG2 | -
(reversible) (No5) | 0.00957854 prot_O14975 [extracellular] + pmet_HMR_0259_REV [cytosol] => AMP [cytosol] + cis-vaccenoyl-CoA [cytosol] + PPi [cytosol] | several | - | SLC27A2 | -
(reversible) (No6) | 0.00957854 prot_P33121 [extracellular] + pmet_HMR_0259_REV [cytosol] => AMP [cytosol] + cis-vaccenoyl-CoA [cytosol] + PPi [cytosol] | several | - | ACSL1 | -
(reversible) (No7) | 0.00957854 prot_Q9UKU0 [extracellular] + pmet_HMR_0259_REV [cytosol] => AMP [cytosol] + cis-vaccenoyl-CoA [cytosol] + PPi [cytosol] | several | - | ACSL6 | -
(reversible) (No8) | 0.00957854 prot_Q9ULC5 [extracellular] + pmet_HMR_0259_REV [cytosol] => AMP [cytosol] + cis-vaccenoyl-CoA [cytosol] + PPi [cytosol] | several | - | ACSL5 | -
(reversible) (No1) | 0.00957854 prot_O60488 [extracellular] + pmet_HMR_0267_REV [cytosol] => (9E)-octadecenoyl-CoA [cytosol] + AMP [cytosol] + PPi [cytosol] | several | - | ACSL4 | -
(reversible) (No2) | 0.00957854 prot_Q96GR2 [extracellular] + pmet_HMR_0267_REV [cytosol] => (9E)-octadecenoyl-CoA [cytosol] + AMP [cytosol] + PPi [cytosol] | several | - | ACSBG1 | -
(reversible) (No3) | 0.00957854 prot_O95573 [extracellular] + pmet_HMR_0267_REV [cytosol] => (9E)-octadecenoyl-CoA [cytosol] + AMP [cytosol] + PPi [cytosol] | several | - | ACSL3 | -
(reversible) (No4) | 0.00957854 prot_Q5FVE4 [extracellular] + pmet_HMR_0267_REV [cytosol] => (9E)-octadecenoyl-CoA [cytosol] + AMP [cytosol] + PPi [cytosol] | several | - | ACSBG2 | -
(reversible) (No5) | 0.00957854 prot_O14975 [extracellular] + pmet_HMR_0267_REV [cytosol] => (9E)-octadecenoyl-CoA [cytosol] + AMP [cytosol] + PPi [cytosol] | several | - | SLC27A2 | -
(reversible) (No6) | 0.00957854 prot_P33121 [extracellular] + pmet_HMR_0267_REV [cytosol] => (9E)-octadecenoyl-CoA [cytosol] + AMP [cytosol] + PPi [cytosol] | several | - | ACSL1 | -
(reversible) (No7) | 0.00957854 prot_Q9UKU0 [extracellular] + pmet_HMR_0267_REV [cytosol] => (9E)-octadecenoyl-CoA [cytosol] + AMP [cytosol] + PPi [cytosol] | several | - | ACSL6 | -
(reversible) (No8) | 0.00957854 prot_Q9ULC5 [extracellular] + pmet_HMR_0267_REV [cytosol] => (9E)-octadecenoyl-CoA [cytosol] + AMP [cytosol] + PPi [cytosol] | several | - | ACSL5 | -
(reversible) (No1) | 0.00957854 prot_O60488 [extracellular] + pmet_HMR_0271_REV [cytosol] => (13Z)-octadecenoyl-CoA [cytosol] + AMP [cytosol] + PPi [cytosol] | several | - | ACSL4 | -
(reversible) (No2) | 0.00957854 prot_Q96GR2 [extracellular] + pmet_HMR_0271_REV [cytosol] => (13Z)-octadecenoyl-CoA [cytosol] + AMP [cytosol] + PPi [cytosol] | several | - | ACSBG1 | -
(reversible) (No3) | 0.00957854 prot_O95573 [extracellular] + pmet_HMR_0271_REV [cytosol] => (13Z)-octadecenoyl-CoA [cytosol] + AMP [cytosol] + PPi [cytosol] | several | - | ACSL3 | -
(reversible) (No4) | 0.00957854 prot_Q5FVE4 [extracellular] + pmet_HMR_0271_REV [cytosol] => (13Z)-octadecenoyl-CoA [cytosol] + AMP [cytosol] + PPi [cytosol] | several | - | ACSBG2 | -
(reversible) (No5) | 0.00957854 prot_O14975 [extracellular] + pmet_HMR_0271_REV [cytosol] => (13Z)-octadecenoyl-CoA [cytosol] + AMP [cytosol] + PPi [cytosol] | several | - | SLC27A2 | -
(reversible) (No6) | 0.00957854 prot_P33121 [extracellular] + pmet_HMR_0271_REV [cytosol] => (13Z)-octadecenoyl-CoA [cytosol] + AMP [cytosol] + PPi [cytosol] | several | - | ACSL1 | -
(reversible) (No7) | 0.00957854 prot_Q9UKU0 [extracellular] + pmet_HMR_0271_REV [cytosol] => (13Z)-octadecenoyl-CoA [cytosol] + AMP [cytosol] + PPi [cytosol] | several | - | ACSL6 | -
(reversible) (No8) | 0.00957854 prot_Q9ULC5 [extracellular] + pmet_HMR_0271_REV [cytosol] => (13Z)-octadecenoyl-CoA [cytosol] + AMP [cytosol] + PPi [cytosol] | several | - | ACSL5 | -
(reversible) (No1) | 0.000231481 prot_O60488 [extracellular] + pmet_HMR_0275_REV [cytosol] => (6Z,9Z)-octadecadienoic acid [cytosol] + ATP [cytosol] + CoA [cytosol] | several | - | ACSL4 | -
(reversible) (No2) | 0.000231481 prot_Q96GR2 [extracellular] + pmet_HMR_0275_REV [cytosol] => (6Z,9Z)-octadecadienoic acid [cytosol] + ATP [cytosol] + CoA [cytosol] | several | - | ACSBG1 | -
(reversible) (No3) | 0.000231481 prot_O95573 [extracellular] + pmet_HMR_0275_REV [cytosol] => (6Z,9Z)-octadecadienoic acid [cytosol] + ATP [cytosol] + CoA [cytosol] | several | - | ACSL3 | -
(reversible) (No4) | 0.000231481 prot_Q5FVE4 [extracellular] + pmet_HMR_0275_REV [cytosol] => (6Z,9Z)-octadecadienoic acid [cytosol] + ATP [cytosol] + CoA [cytosol] | several | - | ACSBG2 | -
(reversible) (No5) | 0.000231481 prot_O14975 [extracellular] + pmet_HMR_0275_REV [cytosol] => (6Z,9Z)-octadecadienoic acid [cytosol] + ATP [cytosol] + CoA [cytosol] | several | - | SLC27A2 | -
(reversible) (No6) | 0.000231481 prot_P33121 [extracellular] + pmet_HMR_0275_REV [cytosol] => (6Z,9Z)-octadecadienoic acid [cytosol] + ATP [cytosol] + CoA [cytosol] | several | - | ACSL1 | -
(reversible) (No7) | 0.000231481 prot_Q9UKU0 [extracellular] + pmet_HMR_0275_REV [cytosol] => (6Z,9Z)-octadecadienoic acid [cytosol] + ATP [cytosol] + CoA [cytosol] | several | - | ACSL6 | -
(reversible) (No8) | 0.000231481 prot_Q9ULC5 [extracellular] + pmet_HMR_0275_REV [cytosol] => (6Z,9Z)-octadecadienoic acid [cytosol] + ATP [cytosol] + CoA [cytosol] | several | - | ACSL5 | -
(reversible) (No1) | 0.00957854 prot_O60488 [extracellular] + pmet_HMR_0279_REV [cytosol] => AMP [cytosol] + nonadecanoyl-CoA [cytosol] + PPi [cytosol] | several | - | ACSL4 | -
(reversible) (No2) | 0.00957854 prot_Q96GR2 [extracellular] + pmet_HMR_0279_REV [cytosol] => AMP [cytosol] + nonadecanoyl-CoA [cytosol] + PPi [cytosol] | several | - | ACSBG1 | -
(reversible) (No3) | 0.00957854 prot_O95573 [extracellular] + pmet_HMR_0279_REV [cytosol] => AMP [cytosol] + nonadecanoyl-CoA [cytosol] + PPi [cytosol] | several | - | ACSL3 | -
(reversible) (No4) | 0.00957854 prot_Q5FVE4 [extracellular] + pmet_HMR_0279_REV [cytosol] => AMP [cytosol] + nonadecanoyl-CoA [cytosol] + PPi [cytosol] | several | - | ACSBG2 | -
(reversible) (No5) | 0.00957854 prot_O14975 [extracellular] + pmet_HMR_0279_REV [cytosol] => AMP [cytosol] + nonadecanoyl-CoA [cytosol] + PPi [cytosol] | several | - | SLC27A2 | -
(reversible) (No6) | 0.00957854 prot_P33121 [extracellular] + pmet_HMR_0279_REV [cytosol] => AMP [cytosol] + nonadecanoyl-CoA [cytosol] + PPi [cytosol] | several | - | ACSL1 | -
(reversible) (No7) | 0.00957854 prot_Q9UKU0 [extracellular] + pmet_HMR_0279_REV [cytosol] => AMP [cytosol] + nonadecanoyl-CoA [cytosol] + PPi [cytosol] | several | - | ACSL6 | -
(reversible) (No8) | 0.00957854 prot_Q9ULC5 [extracellular] + pmet_HMR_0279_REV [cytosol] => AMP [cytosol] + nonadecanoyl-CoA [cytosol] + PPi [cytosol] | several | - | ACSL5 | -
(reversible) (No1) | 0.00957854 prot_O60488 [extracellular] + pmet_HMR_0283_REV [cytosol] => AMP [cytosol] + eicosanoyl-CoA [cytosol] + PPi [cytosol] | several | - | ACSL4 | -
(reversible) (No2) | 0.00957854 prot_Q96GR2 [extracellular] + pmet_HMR_0283_REV [cytosol] => AMP [cytosol] + eicosanoyl-CoA [cytosol] + PPi [cytosol] | several | - | ACSBG1 | -
(reversible) (No3) | 0.00957854 prot_O95573 [extracellular] + pmet_HMR_0283_REV [cytosol] => AMP [cytosol] + eicosanoyl-CoA [cytosol] + PPi [cytosol] | several | - | ACSL3 | -
(reversible) (No4) | 0.00957854 prot_Q5FVE4 [extracellular] + pmet_HMR_0283_REV [cytosol] => AMP [cytosol] + eicosanoyl-CoA [cytosol] + PPi [cytosol] | several | - | ACSBG2 | -
(reversible) (No5) | 0.00957854 prot_O14975 [extracellular] + pmet_HMR_0283_REV [cytosol] => AMP [cytosol] + eicosanoyl-CoA [cytosol] + PPi [cytosol] | several | - | SLC27A2 | -
(reversible) (No6) | 0.00957854 prot_P33121 [extracellular] + pmet_HMR_0283_REV [cytosol] => AMP [cytosol] + eicosanoyl-CoA [cytosol] + PPi [cytosol] | several | - | ACSL1 | -
(reversible) (No7) | 0.00957854 prot_Q9UKU0 [extracellular] + pmet_HMR_0283_REV [cytosol] => AMP [cytosol] + eicosanoyl-CoA [cytosol] + PPi [cytosol] | several | - | ACSL6 | -
(reversible) (No8) | 0.00957854 prot_Q9ULC5 [extracellular] + pmet_HMR_0283_REV [cytosol] => AMP [cytosol] + eicosanoyl-CoA [cytosol] + PPi [cytosol] | several | - | ACSL5 | -
(reversible) (No1) | 0.000231481 prot_O60488 [extracellular] + pmet_HMR_0289_REV [cytosol] => (13Z)-eicosenoic acid [cytosol] + ATP [cytosol] + CoA [cytosol] | several | - | ACSL4 | -
(reversible) (No2) | 0.000231481 prot_Q96GR2 [extracellular] + pmet_HMR_0289_REV [cytosol] => (13Z)-eicosenoic acid [cytosol] + ATP [cytosol] + CoA [cytosol] | several | - | ACSBG1 | -
(reversible) (No3) | 0.000231481 prot_O95573 [extracellular] + pmet_HMR_0289_REV [cytosol] => (13Z)-eicosenoic acid [cytosol] + ATP [cytosol] + CoA [cytosol] | several | - | ACSL3 | -
(reversible) (No4) | 0.000231481 prot_Q5FVE4 [extracellular] + pmet_HMR_0289_REV [cytosol] => (13Z)-eicosenoic acid [cytosol] + ATP [cytosol] + CoA [cytosol] | several | - | ACSBG2 | -
(reversible) (No5) | 0.000231481 prot_O14975 [extracellular] + pmet_HMR_0289_REV [cytosol] => (13Z)-eicosenoic acid [cytosol] + ATP [cytosol] + CoA [cytosol] | several | - | SLC27A2 | -
(reversible) (No6) | 0.000231481 prot_P33121 [extracellular] + pmet_HMR_0289_REV [cytosol] => (13Z)-eicosenoic acid [cytosol] + ATP [cytosol] + CoA [cytosol] | several | - | ACSL1 | -
(reversible) (No7) | 0.000231481 prot_Q9UKU0 [extracellular] + pmet_HMR_0289_REV [cytosol] => (13Z)-eicosenoic acid [cytosol] + ATP [cytosol] + CoA [cytosol] | several | - | ACSL6 | -
(reversible) (No8) | 0.000231481 prot_Q9ULC5 [extracellular] + pmet_HMR_0289_REV [cytosol] => (13Z)-eicosenoic acid [cytosol] + ATP [cytosol] + CoA [cytosol] | several | - | ACSL5 | -
(reversible) (No1) | 0.00957854 prot_O60488 [extracellular] + pmet_HMR_0293_REV [cytosol] => (11Z)-eicosenoyl-CoA [cytosol] + AMP [cytosol] + PPi [cytosol] | several | - | ACSL4 | -
(reversible) (No2) | 0.00957854 prot_Q96GR2 [extracellular] + pmet_HMR_0293_REV [cytosol] => (11Z)-eicosenoyl-CoA [cytosol] + AMP [cytosol] + PPi [cytosol] | several | - | ACSBG1 | -
(reversible) (No3) | 0.00957854 prot_O95573 [extracellular] + pmet_HMR_0293_REV [cytosol] => (11Z)-eicosenoyl-CoA [cytosol] + AMP [cytosol] + PPi [cytosol] | several | - | ACSL3 | -
(reversible) (No4) | 0.00957854 prot_Q5FVE4 [extracellular] + pmet_HMR_0293_REV [cytosol] => (11Z)-eicosenoyl-CoA [cytosol] + AMP [cytosol] + PPi [cytosol] | several | - | ACSBG2 | -
(reversible) (No5) | 0.00957854 prot_O14975 [extracellular] + pmet_HMR_0293_REV [cytosol] => (11Z)-eicosenoyl-CoA [cytosol] + AMP [cytosol] + PPi [cytosol] | several | - | SLC27A2 | -
(reversible) (No6) | 0.00957854 prot_P33121 [extracellular] + pmet_HMR_0293_REV [cytosol] => (11Z)-eicosenoyl-CoA [cytosol] + AMP [cytosol] + PPi [cytosol] | several | - | ACSL1 | -
(reversible) (No7) | 0.00957854 prot_Q9UKU0 [extracellular] + pmet_HMR_0293_REV [cytosol] => (11Z)-eicosenoyl-CoA [cytosol] + AMP [cytosol] + PPi [cytosol] | several | - | ACSL6 | -
(reversible) (No8) | 0.00957854 prot_Q9ULC5 [extracellular] + pmet_HMR_0293_REV [cytosol] => (11Z)-eicosenoyl-CoA [cytosol] + AMP [cytosol] + PPi [cytosol] | several | - | ACSL5 | -
(reversible) (No1) | 0.000231481 prot_O60488 [extracellular] + pmet_HMR_0297_REV [cytosol] => 9-eicosenoic acid [cytosol] + ATP [cytosol] + CoA [cytosol] | several | - | ACSL4 | -
(reversible) (No2) | 0.000231481 prot_Q96GR2 [extracellular] + pmet_HMR_0297_REV [cytosol] => 9-eicosenoic acid [cytosol] + ATP [cytosol] + CoA [cytosol] | several | - | ACSBG1 | -
(reversible) (No3) | 0.000231481 prot_O95573 [extracellular] + pmet_HMR_0297_REV [cytosol] => 9-eicosenoic acid [cytosol] + ATP [cytosol] + CoA [cytosol] | several | - | ACSL3 | -
(reversible) (No4) | 0.000231481 prot_Q5FVE4 [extracellular] + pmet_HMR_0297_REV [cytosol] => 9-eicosenoic acid [cytosol] + ATP [cytosol] + CoA [cytosol] | several | - | ACSBG2 | -
(reversible) (No5) | 0.000231481 prot_O14975 [extracellular] + pmet_HMR_0297_REV [cytosol] => 9-eicosenoic acid [cytosol] + ATP [cytosol] + CoA [cytosol] | several | - | SLC27A2 | -
(reversible) (No6) | 0.000231481 prot_P33121 [extracellular] + pmet_HMR_0297_REV [cytosol] => 9-eicosenoic acid [cytosol] + ATP [cytosol] + CoA [cytosol] | several | - | ACSL1 | -
(reversible) (No7) | 0.000231481 prot_Q9UKU0 [extracellular] + pmet_HMR_0297_REV [cytosol] => 9-eicosenoic acid [cytosol] + ATP [cytosol] + CoA [cytosol] | several | - | ACSL6 | -
(reversible) (No8) | 0.000231481 prot_Q9ULC5 [extracellular] + pmet_HMR_0297_REV [cytosol] => 9-eicosenoic acid [cytosol] + ATP [cytosol] + CoA [cytosol] | several | - | ACSL5 | -
(reversible) (No1) | 0.00957854 prot_O60488 [extracellular] + pmet_HMR_0301_REV [cytosol] => (8Z,11Z)-eicosadienoyl-CoA [cytosol] + AMP [cytosol] + PPi [cytosol] | several | - | ACSL4 | -
(reversible) (No2) | 0.00957854 prot_Q96GR2 [extracellular] + pmet_HMR_0301_REV [cytosol] => (8Z,11Z)-eicosadienoyl-CoA [cytosol] + AMP [cytosol] + PPi [cytosol] | several | - | ACSBG1 | -
(reversible) (No3) | 0.00957854 prot_O95573 [extracellular] + pmet_HMR_0301_REV [cytosol] => (8Z,11Z)-eicosadienoyl-CoA [cytosol] + AMP [cytosol] + PPi [cytosol] | several | - | ACSL3 | -
(reversible) (No4) | 0.00957854 prot_Q5FVE4 [extracellular] + pmet_HMR_0301_REV [cytosol] => (8Z,11Z)-eicosadienoyl-CoA [cytosol] + AMP [cytosol] + PPi [cytosol] | several | - | ACSBG2 | -
(reversible) (No5) | 0.00957854 prot_O14975 [extracellular] + pmet_HMR_0301_REV [cytosol] => (8Z,11Z)-eicosadienoyl-CoA [cytosol] + AMP [cytosol] + PPi [cytosol] | several | - | SLC27A2 | -
(reversible) (No6) | 0.00957854 prot_P33121 [extracellular] + pmet_HMR_0301_REV [cytosol] => (8Z,11Z)-eicosadienoyl-CoA [cytosol] + AMP [cytosol] + PPi [cytosol] | several | - | ACSL1 | -
(reversible) (No7) | 0.00957854 prot_Q9UKU0 [extracellular] + pmet_HMR_0301_REV [cytosol] => (8Z,11Z)-eicosadienoyl-CoA [cytosol] + AMP [cytosol] + PPi [cytosol] | several | - | ACSL6 | -
(reversible) (No8) | 0.00957854 prot_Q9ULC5 [extracellular] + pmet_HMR_0301_REV [cytosol] => (8Z,11Z)-eicosadienoyl-CoA [cytosol] + AMP [cytosol] + PPi [cytosol] | several | - | ACSL5 | -
(reversible) (No1) | 0.00957854 prot_O60488 [extracellular] + pmet_HMR_0305_REV [cytosol] => (5Z,8Z,11Z)-eicosatrienoyl-CoA [cytosol] + AMP [cytosol] + PPi [cytosol] | several | - | ACSL4 | -
(reversible) (No2) | 0.00957854 prot_Q96GR2 [extracellular] + pmet_HMR_0305_REV [cytosol] => (5Z,8Z,11Z)-eicosatrienoyl-CoA [cytosol] + AMP [cytosol] + PPi [cytosol] | several | - | ACSBG1 | -
(reversible) (No3) | 0.00957854 prot_O95573 [extracellular] + pmet_HMR_0305_REV [cytosol] => (5Z,8Z,11Z)-eicosatrienoyl-CoA [cytosol] + AMP [cytosol] + PPi [cytosol] | several | - | ACSL3 | -
(reversible) (No4) | 0.00957854 prot_Q5FVE4 [extracellular] + pmet_HMR_0305_REV [cytosol] => (5Z,8Z,11Z)-eicosatrienoyl-CoA [cytosol] + AMP [cytosol] + PPi [cytosol] | several | - | ACSBG2 | -
(reversible) (No5) | 0.00957854 prot_O14975 [extracellular] + pmet_HMR_0305_REV [cytosol] => (5Z,8Z,11Z)-eicosatrienoyl-CoA [cytosol] + AMP [cytosol] + PPi [cytosol] | several | - | SLC27A2 | -
(reversible) (No6) | 0.00957854 prot_P33121 [extracellular] + pmet_HMR_0305_REV [cytosol] => (5Z,8Z,11Z)-eicosatrienoyl-CoA [cytosol] + AMP [cytosol] + PPi [cytosol] | several | - | ACSL1 | -
(reversible) (No7) | 0.00957854 prot_Q9UKU0 [extracellular] + pmet_HMR_0305_REV [cytosol] => (5Z,8Z,11Z)-eicosatrienoyl-CoA [cytosol] + AMP [cytosol] + PPi [cytosol] | several | - | ACSL6 | -
(reversible) (No8) | 0.00957854 prot_Q9ULC5 [extracellular] + pmet_HMR_0305_REV [cytosol] => (5Z,8Z,11Z)-eicosatrienoyl-CoA [cytosol] + AMP [cytosol] + PPi [cytosol] | several | - | ACSL5 | -
(reversible) (No1) | 0.00957854 prot_O60488 [extracellular] + pmet_HMR_0309_REV [cytosol] => AMP [cytosol] + heneicosanoyl-CoA [cytosol] + PPi [cytosol] | several | - | ACSL4 | -
(reversible) (No2) | 0.00957854 prot_Q96GR2 [extracellular] + pmet_HMR_0309_REV [cytosol] => AMP [cytosol] + heneicosanoyl-CoA [cytosol] + PPi [cytosol] | several | - | ACSBG1 | -
(reversible) (No3) | 0.00957854 prot_O95573 [extracellular] + pmet_HMR_0309_REV [cytosol] => AMP [cytosol] + heneicosanoyl-CoA [cytosol] + PPi [cytosol] | several | - | ACSL3 | -
(reversible) (No4) | 0.00957854 prot_Q5FVE4 [extracellular] + pmet_HMR_0309_REV [cytosol] => AMP [cytosol] + heneicosanoyl-CoA [cytosol] + PPi [cytosol] | several | - | ACSBG2 | -
(reversible) (No5) | 0.00957854 prot_O14975 [extracellular] + pmet_HMR_0309_REV [cytosol] => AMP [cytosol] + heneicosanoyl-CoA [cytosol] + PPi [cytosol] | several | - | SLC27A2 | -
(reversible) (No6) | 0.00957854 prot_P33121 [extracellular] + pmet_HMR_0309_REV [cytosol] => AMP [cytosol] + heneicosanoyl-CoA [cytosol] + PPi [cytosol] | several | - | ACSL1 | -
(reversible) (No7) | 0.00957854 prot_Q9UKU0 [extracellular] + pmet_HMR_0309_REV [cytosol] => AMP [cytosol] + heneicosanoyl-CoA [cytosol] + PPi [cytosol] | several | - | ACSL6 | -
(reversible) (No8) | 0.00957854 prot_Q9ULC5 [extracellular] + pmet_HMR_0309_REV [cytosol] => AMP [cytosol] + heneicosanoyl-CoA [cytosol] + PPi [cytosol] | several | - | ACSL5 | -
(reversible) (No1) | 0.00957854 prot_O60488 [extracellular] + pmet_HMR_0313_REV [cytosol] => AMP [cytosol] + docosanoyl-CoA [cytosol] + PPi [cytosol] | several | - | ACSL4 | -
(reversible) (No2) | 0.00957854 prot_Q96GR2 [extracellular] + pmet_HMR_0313_REV [cytosol] => AMP [cytosol] + docosanoyl-CoA [cytosol] + PPi [cytosol] | several | - | ACSBG1 | -
(reversible) (No3) | 0.00957854 prot_O95573 [extracellular] + pmet_HMR_0313_REV [cytosol] => AMP [cytosol] + docosanoyl-CoA [cytosol] + PPi [cytosol] | several | - | ACSL3 | -
(reversible) (No4) | 0.00957854 prot_Q5FVE4 [extracellular] + pmet_HMR_0313_REV [cytosol] => AMP [cytosol] + docosanoyl-CoA [cytosol] + PPi [cytosol] | several | - | ACSBG2 | -
(reversible) (No5) | 0.00957854 prot_O14975 [extracellular] + pmet_HMR_0313_REV [cytosol] => AMP [cytosol] + docosanoyl-CoA [cytosol] + PPi [cytosol] | several | - | SLC27A2 | -
(reversible) (No6) | 0.00957854 prot_P33121 [extracellular] + pmet_HMR_0313_REV [cytosol] => AMP [cytosol] + docosanoyl-CoA [cytosol] + PPi [cytosol] | several | - | ACSL1 | -
(reversible) (No7) | 0.00957854 prot_Q9UKU0 [extracellular] + pmet_HMR_0313_REV [cytosol] => AMP [cytosol] + docosanoyl-CoA [cytosol] + PPi [cytosol] | several | - | ACSL6 | -
(reversible) (No8) | 0.00957854 prot_Q9ULC5 [extracellular] + pmet_HMR_0313_REV [cytosol] => AMP [cytosol] + docosanoyl-CoA [cytosol] + PPi [cytosol] | several | - | ACSL5 | -
(reversible) (No1) | 0.00957854 prot_O60488 [extracellular] + pmet_HMR_0319_REV [cytosol] => (13Z)-docosenoyl-CoA [cytosol] + AMP [cytosol] + PPi [cytosol] | several | - | ACSL4 | -
(reversible) (No2) | 0.00957854 prot_Q96GR2 [extracellular] + pmet_HMR_0319_REV [cytosol] => (13Z)-docosenoyl-CoA [cytosol] + AMP [cytosol] + PPi [cytosol] | several | - | ACSBG1 | -
(reversible) (No3) | 0.00957854 prot_O95573 [extracellular] + pmet_HMR_0319_REV [cytosol] => (13Z)-docosenoyl-CoA [cytosol] + AMP [cytosol] + PPi [cytosol] | several | - | ACSL3 | -
(reversible) (No4) | 0.00957854 prot_Q5FVE4 [extracellular] + pmet_HMR_0319_REV [cytosol] => (13Z)-docosenoyl-CoA [cytosol] + AMP [cytosol] + PPi [cytosol] | several | - | ACSBG2 | -
(reversible) (No5) | 0.00957854 prot_O14975 [extracellular] + pmet_HMR_0319_REV [cytosol] => (13Z)-docosenoyl-CoA [cytosol] + AMP [cytosol] + PPi [cytosol] | several | - | SLC27A2 | -
(reversible) (No6) | 0.00957854 prot_P33121 [extracellular] + pmet_HMR_0319_REV [cytosol] => (13Z)-docosenoyl-CoA [cytosol] + AMP [cytosol] + PPi [cytosol] | several | - | ACSL1 | -
(reversible) (No7) | 0.00957854 prot_Q9UKU0 [extracellular] + pmet_HMR_0319_REV [cytosol] => (13Z)-docosenoyl-CoA [cytosol] + AMP [cytosol] + PPi [cytosol] | several | - | ACSL6 | -
(reversible) (No8) | 0.00957854 prot_Q9ULC5 [extracellular] + pmet_HMR_0319_REV [cytosol] => (13Z)-docosenoyl-CoA [cytosol] + AMP [cytosol] + PPi [cytosol] | several | - | ACSL5 | -
(reversible) (No1) | 0.00957854 prot_O60488 [extracellular] + pmet_HMR_0323_REV [cytosol] => (11Z)-docosenoyl-CoA [cytosol] + AMP [cytosol] + PPi [cytosol] | several | - | ACSL4 | -
(reversible) (No2) | 0.00957854 prot_Q96GR2 [extracellular] + pmet_HMR_0323_REV [cytosol] => (11Z)-docosenoyl-CoA [cytosol] + AMP [cytosol] + PPi [cytosol] | several | - | ACSBG1 | -
(reversible) (No3) | 0.00957854 prot_O95573 [extracellular] + pmet_HMR_0323_REV [cytosol] => (11Z)-docosenoyl-CoA [cytosol] + AMP [cytosol] + PPi [cytosol] | several | - | ACSL3 | -
(reversible) (No4) | 0.00957854 prot_Q5FVE4 [extracellular] + pmet_HMR_0323_REV [cytosol] => (11Z)-docosenoyl-CoA [cytosol] + AMP [cytosol] + PPi [cytosol] | several | - | ACSBG2 | -
(reversible) (No5) | 0.00957854 prot_O14975 [extracellular] + pmet_HMR_0323_REV [cytosol] => (11Z)-docosenoyl-CoA [cytosol] + AMP [cytosol] + PPi [cytosol] | several | - | SLC27A2 | -
(reversible) (No6) | 0.00957854 prot_P33121 [extracellular] + pmet_HMR_0323_REV [cytosol] => (11Z)-docosenoyl-CoA [cytosol] + AMP [cytosol] + PPi [cytosol] | several | - | ACSL1 | -
(reversible) (No7) | 0.00957854 prot_Q9UKU0 [extracellular] + pmet_HMR_0323_REV [cytosol] => (11Z)-docosenoyl-CoA [cytosol] + AMP [cytosol] + PPi [cytosol] | several | - | ACSL6 | -
(reversible) (No8) | 0.00957854 prot_Q9ULC5 [extracellular] + pmet_HMR_0323_REV [cytosol] => (11Z)-docosenoyl-CoA [cytosol] + AMP [cytosol] + PPi [cytosol] | several | - | ACSL5 | -
(reversible) (No1) | 0.00957854 prot_O60488 [extracellular] + pmet_HMR_0327_REV [cytosol] => AMP [cytosol] + PPi [cytosol] + tricosanoyl-CoA [cytosol] | several | - | ACSL4 | -
(reversible) (No2) | 0.00957854 prot_Q96GR2 [extracellular] + pmet_HMR_0327_REV [cytosol] => AMP [cytosol] + PPi [cytosol] + tricosanoyl-CoA [cytosol] | several | - | ACSBG1 | -
(reversible) (No3) | 0.00957854 prot_O95573 [extracellular] + pmet_HMR_0327_REV [cytosol] => AMP [cytosol] + PPi [cytosol] + tricosanoyl-CoA [cytosol] | several | - | ACSL3 | -
(reversible) (No4) | 0.00957854 prot_Q5FVE4 [extracellular] + pmet_HMR_0327_REV [cytosol] => AMP [cytosol] + PPi [cytosol] + tricosanoyl-CoA [cytosol] | several | - | ACSBG2 | -
(reversible) (No5) | 0.00957854 prot_O14975 [extracellular] + pmet_HMR_0327_REV [cytosol] => AMP [cytosol] + PPi [cytosol] + tricosanoyl-CoA [cytosol] | several | - | SLC27A2 | -
(reversible) (No6) | 0.00957854 prot_P33121 [extracellular] + pmet_HMR_0327_REV [cytosol] => AMP [cytosol] + PPi [cytosol] + tricosanoyl-CoA [cytosol] | several | - | ACSL1 | -
(reversible) (No7) | 0.00957854 prot_Q9UKU0 [extracellular] + pmet_HMR_0327_REV [cytosol] => AMP [cytosol] + PPi [cytosol] + tricosanoyl-CoA [cytosol] | several | - | ACSL6 | -
(reversible) (No8) | 0.00957854 prot_Q9ULC5 [extracellular] + pmet_HMR_0327_REV [cytosol] => AMP [cytosol] + PPi [cytosol] + tricosanoyl-CoA [cytosol] | several | - | ACSL5 | -
(reversible) (No1) | 0.00957854 prot_O60488 [extracellular] + pmet_HMR_0331_REV [cytosol] => AMP [cytosol] + PPi [cytosol] + tetracosanoyl-CoA [cytosol] | several | - | ACSL4 | -
(reversible) (No2) | 0.00957854 prot_Q96GR2 [extracellular] + pmet_HMR_0331_REV [cytosol] => AMP [cytosol] + PPi [cytosol] + tetracosanoyl-CoA [cytosol] | several | - | ACSBG1 | -
(reversible) (No3) | 0.00957854 prot_O95573 [extracellular] + pmet_HMR_0331_REV [cytosol] => AMP [cytosol] + PPi [cytosol] + tetracosanoyl-CoA [cytosol] | several | - | ACSL3 | -
(reversible) (No4) | 0.00957854 prot_Q5FVE4 [extracellular] + pmet_HMR_0331_REV [cytosol] => AMP [cytosol] + PPi [cytosol] + tetracosanoyl-CoA [cytosol] | several | - | ACSBG2 | -
(reversible) (No5) | 0.00957854 prot_O14975 [extracellular] + pmet_HMR_0331_REV [cytosol] => AMP [cytosol] + PPi [cytosol] + tetracosanoyl-CoA [cytosol] | several | - | SLC27A2 | -
(reversible) (No6) | 0.00957854 prot_P33121 [extracellular] + pmet_HMR_0331_REV [cytosol] => AMP [cytosol] + PPi [cytosol] + tetracosanoyl-CoA [cytosol] | several | - | ACSL1 | -
(reversible) (No7) | 0.00957854 prot_Q9UKU0 [extracellular] + pmet_HMR_0331_REV [cytosol] => AMP [cytosol] + PPi [cytosol] + tetracosanoyl-CoA [cytosol] | several | - | ACSL6 | -
(reversible) (No8) | 0.00957854 prot_Q9ULC5 [extracellular] + pmet_HMR_0331_REV [cytosol] => AMP [cytosol] + PPi [cytosol] + tetracosanoyl-CoA [cytosol] | several | - | ACSL5 | -
(reversible) (No1) | 0.00957854 prot_O60488 [extracellular] + pmet_HMR_0337_REV [cytosol] => (15Z)-tetracosenoyl-CoA [cytosol] + AMP [cytosol] + PPi [cytosol] | several | - | ACSL4 | -
(reversible) (No2) | 0.00957854 prot_Q96GR2 [extracellular] + pmet_HMR_0337_REV [cytosol] => (15Z)-tetracosenoyl-CoA [cytosol] + AMP [cytosol] + PPi [cytosol] | several | - | ACSBG1 | -
(reversible) (No3) | 0.00957854 prot_O95573 [extracellular] + pmet_HMR_0337_REV [cytosol] => (15Z)-tetracosenoyl-CoA [cytosol] + AMP [cytosol] + PPi [cytosol] | several | - | ACSL3 | -
(reversible) (No4) | 0.00957854 prot_Q5FVE4 [extracellular] + pmet_HMR_0337_REV [cytosol] => (15Z)-tetracosenoyl-CoA [cytosol] + AMP [cytosol] + PPi [cytosol] | several | - | ACSBG2 | -
(reversible) (No5) | 0.00957854 prot_O14975 [extracellular] + pmet_HMR_0337_REV [cytosol] => (15Z)-tetracosenoyl-CoA [cytosol] + AMP [cytosol] + PPi [cytosol] | several | - | SLC27A2 | -
(reversible) (No6) | 0.00957854 prot_P33121 [extracellular] + pmet_HMR_0337_REV [cytosol] => (15Z)-tetracosenoyl-CoA [cytosol] + AMP [cytosol] + PPi [cytosol] | several | - | ACSL1 | -
(reversible) (No7) | 0.00957854 prot_Q9UKU0 [extracellular] + pmet_HMR_0337_REV [cytosol] => (15Z)-tetracosenoyl-CoA [cytosol] + AMP [cytosol] + PPi [cytosol] | several | - | ACSL6 | -
(reversible) (No8) | 0.00957854 prot_Q9ULC5 [extracellular] + pmet_HMR_0337_REV [cytosol] => (15Z)-tetracosenoyl-CoA [cytosol] + AMP [cytosol] + PPi [cytosol] | several | - | ACSL5 | -
(reversible) (No1) | 0.00957854 prot_O60488 [extracellular] + pmet_HMR_0341_REV [cytosol] => AMP [cytosol] + hexacosanoyl-CoA [cytosol] + PPi [cytosol] | several | - | ACSL4 | -
(reversible) (No2) | 0.00957854 prot_Q96GR2 [extracellular] + pmet_HMR_0341_REV [cytosol] => AMP [cytosol] + hexacosanoyl-CoA [cytosol] + PPi [cytosol] | several | - | ACSBG1 | -
(reversible) (No3) | 0.00957854 prot_O95573 [extracellular] + pmet_HMR_0341_REV [cytosol] => AMP [cytosol] + hexacosanoyl-CoA [cytosol] + PPi [cytosol] | several | - | ACSL3 | -
(reversible) (No4) | 0.00957854 prot_Q5FVE4 [extracellular] + pmet_HMR_0341_REV [cytosol] => AMP [cytosol] + hexacosanoyl-CoA [cytosol] + PPi [cytosol] | several | - | ACSBG2 | -
(reversible) (No5) | 0.00957854 prot_O14975 [extracellular] + pmet_HMR_0341_REV [cytosol] => AMP [cytosol] + hexacosanoyl-CoA [cytosol] + PPi [cytosol] | several | - | SLC27A2 | -
(reversible) (No6) | 0.00957854 prot_P33121 [extracellular] + pmet_HMR_0341_REV [cytosol] => AMP [cytosol] + hexacosanoyl-CoA [cytosol] + PPi [cytosol] | several | - | ACSL1 | -
(reversible) (No7) | 0.00957854 prot_Q9UKU0 [extracellular] + pmet_HMR_0341_REV [cytosol] => AMP [cytosol] + hexacosanoyl-CoA [cytosol] + PPi [cytosol] | several | - | ACSL6 | -
(reversible) (No8) | 0.00957854 prot_Q9ULC5 [extracellular] + pmet_HMR_0341_REV [cytosol] => AMP [cytosol] + hexacosanoyl-CoA [cytosol] + PPi [cytosol] | several | - | ACSL5 | -
(reversible) (No1) | 0.00957854 prot_O60488 [extracellular] + pmet_HMR_0345_REV [cytosol] => AMP [cytosol] + hexacosenoyl-CoA [cytosol] + PPi [cytosol] | several | - | ACSL4 | -

Subsystem: Transport